I48 (AGStecher/OMM12-Resource): glycolysis I (from glucose 6-phosphate)
Organism: Bacteroides caecimuris
43 reactions and 11 genes.

reaction | equation | compartment | EC | gene rule | PMID
rxn00459_c0: 2-phospho-D-glycerate hydro-lyase (phosphoenolpyruvate-forming) | 2-Phospho-D-glycerate ⇌ H2O + Phosphoenolpyruvate | cytosol | 4.2.1.11 | QQR18251_1 | -
rxn00148_c0: ATP:pyruvate 2-O-phosphotransferase | H+ + ADP + Phosphoenolpyruvate → Pyruvate + ATP | cytosol | 2.7.1.40 | QQR15969_1 | -
rxn00147_c0: ATP:pyruvate,water phosphotransferase | Pyruvate + H2O + ATP → 3 H+ + Phosphate + AMP + Phosphoenolpyruvate | cytosol | 2.7.9.2 | - | -
rxn00304_c0: GTP:pyruvate 2-O-phosphotransferase | H+ + Phosphoenolpyruvate + GDP → Pyruvate + GTP | cytosol | 2.7.1.40 | QQR15969_1 | -
rxn00411_c0: CTP:pyruvate 2-O-phosphotransferase | H+ + Phosphoenolpyruvate + CDP → Pyruvate + CTP | cytosol | 2.7.1.40 | QQR15969_1 | -
rxn00554_c0: CTP:D-fructose-6-phosphate 1-phosphotransferase | CTP + D-fructose-6-phosphate → H+ + CDP + D-fructose-1,6-bisphosphate | cytosol | 2.7.1.11 | QQR15664_1 or QQR16650_1 | -
rxn00549_c0: D-Fructose-1,6-bisphosphate 1-phosphohydrolase | H2O + D-fructose-1,6-bisphosphate → Phosphate + D-fructose-6-phosphate | cytosol | 3.1.3.11 | QQR17786_1 | -
rxn00545_c0: ATP:D-fructose-6-phosphate 1-phosphotransferase | ATP + D-fructose-6-phosphate → H+ + ADP + D-fructose-1,6-bisphosphate | cytosol | 2.7.1.11 | QQR15664_1 or QQR16650_1 | -
rxn00786_c0: D-fructose-1,6-bisphosphate D-glyceraldehyde-3-phosphate-lyase (glycerone-phosphate-forming) | D-fructose-1,6-bisphosphate ⇌ Glycerone-phosphate + Glyceraldehyde3-phosphate | cytosol | 4.1.2.13, 4.1.2.7 | QQR16828_1 | -
rxn00747_c0: D-glyceraldehyde-3-phosphate aldose-ketose-isomerase | Glyceraldehyde3-phosphate ⇌ Glycerone-phosphate | cytosol | 5.3.1.1 | QQR18734_1 | -
rxn01334_c0: Sedoheptulose 1,7-bisphosphate D-glyceraldehyde-3-phosphate-lyase | Sedoheptulose 1,7-bisphosphate ⇌ Glycerone-phosphate + D-Erythrose4-phosphate | cytosol | 4.1.2.13, 4.1.2.7 | QQR16828_1 | -
rxn01870_c0: D-Fructose 1-phosphate D-glyceraldehyde-3-phosphate-lyase | D-fructose-1-phosphate ⇌ Glycerone-phosphate + D-Glyceraldehyde | cytosol | 4.1.2.13, 4.1.2.7 | QQR16828_1 | -
rxn15116_c0: beta-D-fructose-1,6-bisphosphate D-glyceraldehyde-3-phosphate-lyase (glycerone-phosphate-forming) | 1,6-di-O-phosphonato-beta-D-fructofuranose ⇌ Glycerone-phosphate + Glyceraldehyde3-phosphate | cytosol | 4.1.2.13, 4.1.2.7 | QQR16828_1 | -
rxn00781_c0: D-Glyceraldehyde-3-phosphate:NAD+ oxidoreductase(phosphorylating) | Phosphate + NAD + Glyceraldehyde3-phosphate ⇌ H+ + NADH + 1,3-Bisphospho-D-glycerate | cytosol | 1.2.1.12 | QQR18538_1 | -
rxn01100_c0: ATP:3-phospho-D-glycerate 1-phosphotransferase | ATP + 3-Phosphoglycerate ⇌ ADP + 1,3-Bisphospho-D-glycerate | cytosol | 2.7.2.3 | QQR16845_1 | -
rxn00556_c0: UTP:D-fructose-6-phosphate 1-phosphotransferase | UTP + D-fructose-6-phosphate → H+ + UDP + D-fructose-1,6-bisphosphate | cytosol | 2.7.1.11 | QQR15664_1 or QQR16650_1 | -
rxn00557_c0: ITP:D-fructose-6-phosphate 1-phosphotransferase | ITP + D-fructose-6-phosphate → H+ + IDP + D-fructose-1,6-bisphosphate | cytosol | 2.7.1.11 | QQR15664_1 or QQR16650_1 | -
rxn00517_c0: ITP:pyruvate 2-O-phosphotransferase | H+ + Phosphoenolpyruvate + IDP → Pyruvate + ITP | cytosol | 2.7.1.40 | QQR15969_1 | -
rxn01348_c0: ITP:Sedoheptulose 7-phosphate 1-phosphotransferase | ITP + Sedoheptulose7-phosphate → H+ + IDP + Sedoheptulose 1,7-bisphosphate | cytosol | 2.7.1.11 | QQR15664_1 or QQR16650_1 | -
rxn02317_c0: ITP:D-Tagatose 6-phosphate 1-phosphotransferase | ITP + D-Tagatose 6-phosphate → H+ + IDP + D-Tagatose 1,6-biphosphate | cytosol | 2.7.1.11 | QQR15664_1 or QQR16650_1 | -
rxn15066_c0: ITP:D-fructose-6-phosphate 1-phosphotransferase | ITP + 6-O-phosphonato-beta-D-fructofuranose → H+ + IDP + 1,6-di-O-phosphonato-beta-D-fructofuranose | cytosol | 2.7.1.11 | QQR15664_1 or QQR16650_1 | -
rxn15494_c0: beta-D-Fructose 1,6-bisphosphate 1-phosphohydrolase | H2O + 1,6-di-O-phosphonato-beta-D-fructofuranose → Phosphate + 6-O-phosphonato-beta-D-fructofuranose | cytosol | 3.1.3.11 | QQR17786_1 | -
rxn15063_c0: CTP:D-fructose-6-phosphate 1-phosphotransferase | CTP + 6-O-phosphonato-beta-D-fructofuranose → H+ + CDP + 1,6-di-O-phosphonato-beta-D-fructofuranose | cytosol | 2.7.1.11 | QQR15664_1 or QQR16650_1 | -
rxn33589_c0: Fructose-bisphosphatase | H2O + 1,6-di-O-phosphonato-beta-D-fructofuranose → Phosphate + D-fructose-6-phosphate | cytosol | 3.1.3.11 | QQR17786_1 | -
rxn00558_c0: D-glucose-6-phosphate aldose-ketose-isomerase | D-glucose-6-phosphate ⇌ D-fructose-6-phosphate | cytosol | 5.3.1.9 | QQR16596_1 | -
rxn02380_c0: beta-D-Glucose 6-phosphate ketol-isomerase | beta-D-Glucose 6-phosphate ⇌ D-fructose-6-phosphate | cytosol | 5.3.1.9 | QQR16596_1 | -
rxn15065_c0: UTP:D-fructose-6-phosphate 1-phosphotransferase | UTP + 6-O-phosphonato-beta-D-fructofuranose → H+ + UDP + 1,6-di-O-phosphonato-beta-D-fructofuranose | cytosol | 2.7.1.11 | QQR15664_1 or QQR16650_1 | -
rxn15364_c0: alpha-D-Glucose 6-phosphate ketol-isomerase | 6-O-phosphonato-alpha-D-glucopyranose ⇌ 6-O-phosphonato-beta-D-fructofuranose | cytosol | 5.3.1.9 | QQR16596_1 | -
rxn15493_c0: ATP:D-fructose-6-phosphate 1-phosphotransferase | ATP + 6-O-phosphonato-beta-D-fructofuranose → H+ + ADP + 1,6-di-O-phosphonato-beta-D-fructofuranose | cytosol | 2.7.1.11 | QQR15664_1 or QQR16650_1 | -
rxn01346_c0: CTP:Sedoheptulose 7-phosphate 1-phosphotransferase | CTP + Sedoheptulose7-phosphate → H+ + CDP + Sedoheptulose 1,7-bisphosphate | cytosol | 2.7.1.11 | QQR15664_1 or QQR16650_1 | -
rxn02315_c0: CTP:D-Tagatose 6-phosphate 1-phosphotransferase | CTP + D-Tagatose 6-phosphate → H+ + CDP + D-Tagatose 1,6-biphosphate | cytosol | 2.7.1.11 | QQR15664_1 or QQR16650_1 | -
rxn00460_c0: UTP:pyruvate 2-O-phosphotransferase | H+ + UDP + Phosphoenolpyruvate → Pyruvate + UTP | cytosol | 2.7.1.40 | QQR15969_1 | -
rxn01347_c0: UTP:Sedoheptulose 7-phosphate 1-phosphotransferase | UTP + Sedoheptulose7-phosphate → H+ + UDP + Sedoheptulose 1,7-bisphosphate | cytosol | 2.7.1.11 | QQR15664_1 or QQR16650_1 | -
rxn02316_c0: UTP:D-Tagatose 6-phosphate 1-phosphotransferase | UTP + D-Tagatose 6-phosphate → H+ + UDP + D-Tagatose 1,6-biphosphate | cytosol | 2.7.1.11 | QQR15664_1 or QQR16650_1 | -
rxn00840_c0: dATP:pyruvate 2-O-phosphotransferase | H+ + Phosphoenolpyruvate + dADP → Pyruvate + dATP | cytosol | 2.7.1.40 | QQR15969_1 | -
rxn01354_c0: dGTP:pyruvate 2-O-phosphotransferase | H+ + Phosphoenolpyruvate + dGDP → Pyruvate + dGTP | cytosol | 2.7.1.40 | QQR15969_1 | -
rxn01667_c0: NTP:pyruvate O2-phosphotransferase | H+ + Phosphoenolpyruvate + NDP → Pyruvate + NTP | cytosol | 2.7.1.40 | QQR15969_1 | -
rxn01104_c0: 2,3-bisphospho-D-glycerate 2-phosphohydrolase | H2O + DPG → 2 H+ + Phosphate + 3-Phosphoglycerate | cytosol | 5.4.2.11, 3.1.3.13 | - | -
rxn01106_c0: 2-Phospho-D-glycerate 2,3-phosphomutase | 2-Phospho-D-glycerate ⇌ 3-Phosphoglycerate | cytosol | 5.4.2.12 | QQR19112_1 | -
rxn01343_c0: ATP:Sedoheptulose 7-phosphate 1-phosphotransferase | ATP + Sedoheptulose7-phosphate → H+ + ADP + Sedoheptulose 1,7-bisphosphate | cytosol | 2.7.1.11 | QQR15664_1 or QQR16650_1 | -
rxn01977_c0: alpha-D-Glucose 6-phosphate ketol-isomerase | D-glucose-6-phosphate ⇌ beta-D-Glucose 6-phosphate | cytosol | 5.3.1.9 | QQR16596_1 | -
rxn02314_c0: ATP:D-tagatose-6-phosphate 1-phosphotransferase | ATP + D-Tagatose 6-phosphate → H+ + ADP + D-Tagatose 1,6-biphosphate | cytosol | 2.7.1.11 | QQR15664_1 or QQR16650_1 | -
rxn02936_c0: 3-Phospho-D-erythronate hydro-lyase | 3-Phospho-D-erythronate ⇌ H2O + Phosphoenol-4-deoxy-3-tetrulosonate | cytosol | 4.2.1.11 | QQR18251_1 | -

Genes: QQR15969_1, QQR18251_1, QQR15664_1, QQR16650_1, QQR17786_1, QQR16596_1, QQR18734_1, QQR18538_1, QQR16828_1, QQR16845_1, QQR19112_1